L-threonine degradation V in an organism or community that the file does not name
Subsystem of filtered-Reactions.tbl (DriesClose/Validation-PaRMMoSaHN), a genome-scale metabolic model of an organism or community that the file does not name. It holds 3 reactions.

1. 3-methyl-2-oxobutanoate:NAD+ oxidoreductase (CoA-mehtylpropanoylating), EC 1.2.1.25
   NAD + CoA + 3-Methyl-2-oxobutanoate → CO2 + NADH + Isobutyryl-CoA  (cytosol)

2. 4-methyl-2-oxopentanoate:NAD+ oxidoreductase (CoA-mehtylpropanoylating), EC 1.2.1.25
   NAD + CoA + 4MOP → CO2 + NADH + Isovaleryl-CoA  (cytosol)

3. (S)-3-methyl-2-oxopentanoate:NAD+ 2-oxidoreductase (CoA-methylbutanoylating), EC 1.2.1.25
   NAD + CoA + 3MOP → CO2 + NADH + 2-Methylbutyryl-CoA  (cytosol)